Ubiquinone and other terpenoid-quinone biosynthesis - Rickettsia prowazekii Madrid E
KEGG pathway rpr00130
Organism: Rickettsia prowazekii Madrid E (Prokaryotes > Bacteria > Alphaproteobacteria > Rickettsia)
Derived from the reference map by orthology, which does not show that the pathway is active here.
Class: Metabolism > Metabolism of cofactors and vitamins

Ubiquinone (UQ), also called coenzyme Q, and plastoquinone (PQ) are electron carriers in oxidative phosphorylation and photosynthesis, respectively. The quinoid nucleus of ubiquinone is derived from the shikimate pathway; 4-hydroxybenzoate is directly formed from chorismate in bacteria, while it can be formed from either chorismate or tyrosine in yeast. The following biosynthesis of terpenoid moiety involves reactions of prenylation, decarboxylation, and three hydroxylations alternating with three methylations. The order of these reactions are somewhat different between bacteria and yeast. Phylloquinone (vitamin K1), menaquinone (vitamin K2), and tocopherol (vitamin E) are fat-soluble vitamins. Phylloquinone is a compound present in all photosynthetic plants serving as a cofactor for photosystem I-mediated electron transport. Menaquinone is an obligatory component of the electron-transfer pathway in bacteria.

Ubiquinone biosynthesis, prokaryotes, chorismate (+ polyprenyl-PP) => ubiquinol (module M00117, partly present):
Step 1: Chorismate <=> 4-Hydroxybenzoate. Reaction R01302. No gene is listed for this step.
Step 2: 4-Hydroxybenzoate + all-trans-Polyprenyl diphosphate => 4-Hydroxy-3-polyprenylbenzoate. all-trans-Polyprenyl diphosphate + 4-Hydroxybenzoate <=> 4-Hydroxy-3-polyprenylbenzoate + Diphosphate (R05000, EC 2.5.1.39). Catalysed by 4-hydroxybenzoate polyprenyltransferase: RP686.
Step 3: 4-Hydroxy-3-polyprenylbenzoate => 2-Polyprenylphenol. 2-Polyprenylphenol + CO2 <=> 4-Hydroxy-3-polyprenylbenzoate (R04985, EC 4.1.1.98). Catalysed by 4-hydroxy-3-polyprenylbenzoate decarboxylase: RP821; flavin prenyltransferase: RP541.
Step 4: 2-Polyprenylphenol => 2-Polyprenyl-6-hydroxyphenol. Reaction R08768. No gene is listed for this step.
Step 5: 2-Polyprenyl-6-hydroxyphenol => 2-Polyprenyl-6-methoxyphenol. 2-Polyprenyl-6-hydroxyphenol + S-Adenosyl-L-methionine <=> 2-Polyprenyl-6-methoxyphenol + S-Adenosyl-L-homocysteine (R08769, EC 2.1.1.222). Catalysed by 2-polyprenyl-6-hydroxyphenyl methylase / 3-demethylubiquinone-9 3-methyltransferase: RP622.
Step 6: 2-Polyprenyl-6-methoxyphenol => 2-Methoxy-6-all-trans-polyprenyl-1,4-benzoquinol. 2-Polyprenyl-6-methoxyphenol + Oxygen <=> 2-Methoxy-6-all-trans-polyprenyl-1,4-benzoquinol + H2O (R12658, EC 1.14.13.-). Catalysed by 2-octaprenyl-6-methoxyphenol hydroxylase: RP561.
Step 7: 2-Methoxy-6-all-trans-polyprenyl-1,4-benzoquinol => 5-Methoxy-2-methyl-3-(all-trans-polyprenyl)benzene-1,4-diol. S-Adenosyl-L-methionine + 2-Methoxy-6-all-trans-polyprenyl-1,4-benzoquinol <=> S-Adenosyl-L-homocysteine + 5-Methoxy-2-methyl-3-(all-trans-polyprenyl)benzene-1,4-diol (R09737, EC 2.1.1.201). Catalysed by demethylmenaquinone methyltransferase / 2-methoxy-6-polyprenyl-1,4-benzoquinol methylase: RP680.
Step 8: 5-Methoxy-2-methyl-3-(all-trans-polyprenyl)benzene-1,4-diol => 3-Demethylubiquinol. 5-Methoxy-2-methyl-3-(all-trans-polyprenyl)benzene-1,4-diol + Reduced acceptor + Oxygen <=> 3-Demethylubiquinol + Acceptor + H2O (R12067, EC 1.14.99.60). Catalysed by 3-demethoxyubiquinol 3-hydroxylase: RP190.
Step 9: 3-Demethylubiquinol => Ubiquinol. S-Adenosyl-L-methionine + 3-Demethylubiquinol <=> S-Adenosyl-L-homocysteine + Ubiquinol (R12657, EC 2.1.1.64). Catalysed by 2-polyprenyl-6-hydroxyphenyl methylase / 3-demethylubiquinone-9 3-methyltransferase: RP622.

Further reactions:
- Demethylmenaquinol => Menaquinol. Demethylmenaquinol + S-Adenosyl-L-methionine <=> Menaquinol + S-Adenosyl-L-homocysteine (R09736, EC 2.1.1.163). Catalysed by demethylmenaquinone methyltransferase / 2-methoxy-6-polyprenyl-1,4-benzoquinol methylase: RP680.
- Links 2-Polyprenyl-3-methyl-6-methoxy-1,4-benzoquinone and 2-Polyprenyl-3-methyl-5-hydroxy-6-methoxy-1,4-benzoquinone. 2-Polyprenyl-3-methyl-6-methoxy-1,4-benzoquinone + Reduced acceptor + Oxygen <=> 2-Polyprenyl-3-methyl-5-hydroxy-6-methoxy-1,4-benzoquinone + Acceptor + H2O (R08775, EC 1.14.13.-). Catalysed by 3-demethoxyubiquinol 3-hydroxylase: RP190.
- 2-Polyprenyl-6-methoxyphenol + Oxygen <=> 2-Polyprenyl-6-methoxy-1,4-benzoquinone + H2O (R08773, EC 1.14.13.-). Catalysed by 2-octaprenyl-6-methoxyphenol hydroxylase: RP561.
- 2-Polyprenyl-6-methoxy-1,4-benzoquinone + S-Adenosyl-L-methionine <=> 2-Polyprenyl-3-methyl-6-methoxy-1,4-benzoquinone + S-Adenosyl-L-homocysteine (R08774). Catalysed by demethylmenaquinone methyltransferase / 2-methoxy-6-polyprenyl-1,4-benzoquinol methylase: RP680.
